ceramide de novo biosynthesis in Mycosarcoma maydis
Subsystem of Ustilago Maydis Genome-Scale Metabolic Model (iAMB-RWTH-Aachen/Ustilago_maydis-GEM), a genome-scale metabolic model of Mycosarcoma maydis. It holds 4 reactions and 4 genes.

1. Palmitoyl-CoA:L-serine C-palmitoyltransferase (decarboxylating), EC 2.3.1.50
   H+ + L-serine + palmitoyl-CoA → CO2 + 3-dehydrosphinganine + CoA  (cytoplasm)
   Genes: (um03515) or (um10624)

2. 3-DEHYDROSPHINGANINE-REDUCTASE-RXN, EC 1.1.1.102
   3-dehydrosphinganine + NADPH + H+ → sphinganine + NADP+  (cytoplasm)
   Genes: um10497

3. RXN3DJ-118
   sphinganine + a long-chain acyl-CoA → a dihydroceramide + CoA + H+  (cytoplasm)

4. RXN3DJ-11100
   a dihydroceramide + NAD(P)H + oxygen + H+ → an N-acylsphingosine + NAD(P)+ + 2 H2O  (cytoplasm)
   Genes: um02651

Genes: um03515, um10624, um10497, um02651